One subsystem of HB (cumbof/muODE), a genome-scale metabolic model of an organism or community that the file does not name: 6 reactions and 1 gene.

1. alanine racemase, EC 5.1.1.10, 5.1.1.1
   L-Alanine <-> D-Alanine  (cytosol)
   Genes: DS996841_1_289
   KEGG R00401; MetaNetX MNXR95693

2. glutamine racemase, EC 5.1.1.10, 5.1.1.1
   L-Glutamine <-> D-Glutamine  (cytosol)
   Genes: DS996841_1_289
   KEGG R00579; MetaNetX MNXR106589

3. serine racemase, EC 5.1.1.10, 5.1.1.1
   L-Serine <-> D-Serine  (cytosol)
   Genes: DS996841_1_289
   KEGG R00589; MetaNetX MNXR104348

4. ornithine racemase, EC 5.1.1.10, 5.1.1.1
   Ornithine <-> D-Ornithine  (cytosol)
   Genes: DS996841_1_289
   KEGG R00672; MetaNetX MNXR106636

5. 2-Amino-3-mercaptopropionic acid racemase, EC 5.1.1.10, 5.1.1.1
   L-Cysteine <-> D-Cysteine  (cytosol)
   Genes: DS996841_1_289
   KEGG R00903; MetaNetX MNXR106740

6. amino-acid racemase, EC 5.1.1.10, 5.1.1.1
   L-Amino acid <-> D-Amino acid  (cytosol)
   Genes: DS996841_1_289
   KEGG R01265; MetaNetX MNXR106895

Subsystem: L-alanine degradation I